MegaModel for ASV01464;seqs=6653;samples=108 from 1 members (ModelSEED/MicrobiomeNotebooks): Porphyrin and chlorophyll metabolism
Organism: an organism or community that the file does not name
4 reactions and 4 genes.
The model file names no subsystems; reactions are grouped by the subsystem or pathway that their identifiers have in BiGG, VMH, KEGG or MetaCyc, so a group may be only a fragment of its pathway.

reaction | equation | compartment | EC | gene rule | PMID
CYRDAAT: cob(I)yrinic acid a,c-diamide adenosyltransferase | Cob(I)yrinate a,c diamide + ATP + H+ => Adenosyl cobyrinate diamide + triphosphate(5-) | cytosol | 2.5.1.17 | SFHG_RS06715 | -
PC17M: precorrin-3B C17-methyltransferase | Precorrin 3B + S-Adenosyl-L-methionine => S-Adenosyl-L-homocysteine + 3 H+ + Precorrin 4 | cytosol | 2.1.1.131 | SFHG_RS06665 | -
PC11M: precorrin-4 C11-methyltransferase | Precorrin 4 + S-Adenosyl-L-methionine => Precorrin 5 + S-Adenosyl-L-homocysteine + H+ | cytosol | 2.1.1.133 | SFHG_RS06645 | -
PC20M: precorrin-2 C20-methyltransferase | dihydrosirohydrochlorin + S-Adenosyl-L-methionine => Precorrin 3 A + S-Adenosyl-L-homocysteine + H+ | cytosol | 2.1.1.130 | SFHG_RS06655 | -